Biosynthesis of nucleotide sugars - Bacillus velezensis NAU-B3
KEGG pathway bamb01250
Organism: Bacillus velezensis NAU-B3 (Prokaryotes > Bacteria > Bacilli > Bacillus)
The steps and any description are KEGG's general ones. This genome's genes are matched to them by orthology.
Class: Pathway map

UDP-MurNAc biosynthesis, Fru-6P => UDP-MurNAc (module M00995, complete in this genome):
1. D-Fructose 6-phosphate => D-Glucosamine 6-phosphate. L-Glutamine + D-Fructose 6-phosphate <=> L-Glutamate + D-Glucosamine 6-phosphate (R00768, EC 2.6.1.16). Catalysed by glutamine---fructose-6-phosphate transaminase (isomerizing): glmS (BAPNAU_0182).
2. D-Glucosamine 6-phosphate => alpha-D-Glucosamine 1-phosphate. alpha-D-Glucosamine 1-phosphate <=> D-Glucosamine 6-phosphate (R02060, EC 5.4.2.10). Catalysed by phosphoglucosamine mutase: glmM (BAPNAU_0181).
3. alpha-D-Glucosamine 1-phosphate => N-Acetyl-alpha-D-glucosamine 1-phosphate. Acetyl-CoA + alpha-D-Glucosamine 1-phosphate <=> CoA + N-Acetyl-alpha-D-glucosamine 1-phosphate (R05332, EC 2.3.1.157). Catalysed by bifunctional UDP-N-acetylglucosamine pyrophosphorylase / glucosamine-1-phosphate N-acetyltransferase: glmU (BAPNAU_0050).
4. N-Acetyl-alpha-D-glucosamine 1-phosphate => UDP-N-acetyl-alpha-D-glucosamine. UTP + N-Acetyl-alpha-D-glucosamine 1-phosphate <=> Diphosphate + UDP-N-acetyl-alpha-D-glucosamine (R00416, EC 2.7.7.23). Catalysed by bifunctional UDP-N-acetylglucosamine pyrophosphorylase / glucosamine-1-phosphate N-acetyltransferase: glmU.
5. UDP-N-acetyl-alpha-D-glucosamine => UDP-N-acetyl-3-(1-carboxyvinyl)-D-glucosamine. Phosphoenolpyruvate + UDP-N-acetyl-alpha-D-glucosamine <=> UDP-N-acetyl-3-(1-carboxyvinyl)-D-glucosamine + Orthophosphate (R00660, EC 2.5.1.7). Catalysed by UDP-N-acetylglucosamine 1-carboxyvinyltransferase: murA1 (BAPNAU_3593), murAB (BAPNAU_3627).
6. UDP-N-acetyl-3-(1-carboxyvinyl)-D-glucosamine => UDP-N-acetylmuramate. UDP-N-acetylmuramate + NAD+ <=> UDP-N-acetyl-3-(1-carboxyvinyl)-D-glucosamine + NADH + H+ (R03191, EC 1.3.1.98). Catalysed by UDP-N-acetylmuramate dehydrogenase: murB (BAPNAU_2244). Alternatively: UDP-N-acetylmuramate + NADP+ <=> UDP-N-acetyl-3-(1-carboxyvinyl)-D-glucosamine + NADPH + H+ (R03192, EC 1.3.1.98). Catalysed by UDP-N-acetylmuramate dehydrogenase: murB.

dTDP-L-Rha biosynthesis, Glc-1P => dTDP-L-Rha (module M00793, complete in this genome):
1. D-Glucose 1-phosphate => dTDP-glucose. dTTP + D-Glucose 1-phosphate <=> Diphosphate + dTDP-glucose (R02328, EC 2.7.7.24). Catalysed by glucose-1-phosphate thymidylyltransferase: spsI (BAPNAU_3704).
2. dTDP-glucose => dTDP-4-oxo-6-deoxy-D-glucose. dTDP-glucose <=> dTDP-4-oxo-6-deoxy-D-glucose + H2O (R06513, EC 4.2.1.46). Catalysed by dTDP-glucose 4,6-dehydratase: spsJ (BAPNAU_3703).
3. dTDP-4-oxo-6-deoxy-D-glucose <=> dTDP-4-dehydro-beta-L-rhamnose (R06514, EC 5.1.3.13). Catalysed by dTDP-4-dehydrorhamnose 3,5-epimerase: spsL (BAPNAU_3701).
4. dTDP-4-dehydro-beta-L-rhamnose => dTDP-L-rhamnose. dTDP-L-rhamnose + NADP+ <=> dTDP-4-dehydro-beta-L-rhamnose + NADPH + H+ (R02777, EC 1.1.1.133). Catalysed by dTDP-4-dehydrorhamnose reductase: spsK (BAPNAU_3702).

UDP-Glc biosynthesis, Glc => UDP-Glc (module M00549, complete in this genome):
1. alpha-D-Glucose => alpha-D-Glucose 6-phosphate. ATP + alpha-D-Glucose <=> ADP + alpha-D-Glucose 6-phosphate (R01786, EC 2.7.1.2). Catalysed by glucokinase: glcK (BAPNAU_1266).
2. alpha-D-Glucose 6-phosphate => D-Glucose 1-phosphate. D-Glucose 1-phosphate <=> alpha-D-Glucose 6-phosphate (R00959, EC 5.4.2.2). Catalysed by phosphoglucomutase: manB (BAPNAU_2845).
3. D-Glucose 1-phosphate => UDP-glucose. UTP + D-Glucose 1-phosphate <=> Diphosphate + UDP-glucose (R00289, EC 2.7.7.9). Catalysed by UTP--glucose-1-phosphate uridylyltransferase: yngB (BAPNAU_1913), gtaB (BAPNAU_3479).

UDP-Gal biosynthesis, Gal => UDP-Gal (module M00554, complete in this genome):
1. alpha-D-Galactose => alpha-D-Galactose 1-phosphate. ATP + alpha-D-Galactose <=> ADP + alpha-D-Galactose 1-phosphate (R01092, EC 2.7.1.6). Catalysed by galactokinase: galK1 (BAPNAU_2577), galK3 (BAPNAU_3740).
2. alpha-D-Galactose 1-phosphate => UDP-alpha-D-galactose. UDP-glucose + alpha-D-Galactose 1-phosphate <=> D-Glucose 1-phosphate + UDP-alpha-D-galactose (R00955, EC 2.7.7.12). Catalysed by UDPglucose--hexose-1-phosphate uridylyltransferase: galT1 (BAPNAU_2579), galT3 (BAPNAU_3739).

Further reactions:
* D-Glucose 1-phosphate => CDP-glucose. CTP + D-Glucose 1-phosphate <=> Diphosphate + CDP-glucose (R00956, EC 2.7.7.33). Catalysed by glucose-1-phosphate cytidylyltransferase: yfnH (BAPNAU_0676).
* D-Fructose 6-phosphate <=> D-Mannose 6-phosphate. D-Mannose 6-phosphate <=> D-Fructose 6-phosphate (R00772, EC 5.3.1.8). Catalysed by mannose-6-phosphate isomerase: manA (BAPNAU_1144), pmi (BAPNAU_3488), ydhS (BAPNAU_3788).
* dTDP-4-amino-4,6-dideoxy-D-galactose => dTDP-4-acetamido-4,6-dideoxy-alpha-D-galactose. Acetyl-CoA + dTDP-4-amino-4,6-dideoxy-D-galactose <=> CoA + dTDP-4-acetamido-4,6-dideoxy-alpha-D-galactose (R10142, EC 2.3.1.210). Catalysed by dTDP-4-amino-4,6-dideoxy-D-galactose acyltransferase: spsD (BAPNAU_3708).
* UDP-glucose => UDP-glucuronate. UDP-glucose + H2O + 2 NAD+ <=> UDP-glucuronate + 2 NADH + 2 H+ (R00286, EC 1.1.1.22). Catalysed by UDPglucose 6-dehydrogenase: tuaD (BAPNAU_3470), ywqF (BAPNAU_3540).
* UDP-N-acetyl-alpha-D-glucosamine <=> UDP-N-acetyl-D-mannosamine (R00420, EC 5.1.3.14). Catalysed by UDP-N-acetylglucosamine 2-epimerase (non-hydrolysing): mnaA (BAPNAU_3478).
* UDP-glucose <=> UDP-alpha-D-galactose (R00291, EC 5.1.3.2). Catalysed by UDP-glucose 4-epimerase: galE1 (BAPNAU_2578), galE3 (BAPNAU_3804).
* alpha-D-Glucose 6-phosphate <=> D-Fructose 6-phosphate (R13199, EC 5.3.1.9). Catalysed by glucose-6-phosphate isomerase: pgi (BAPNAU_3020).
* D-Fructose => D-Fructose 6-phosphate. ATP + D-Fructose <=> ADP + D-Fructose 6-phosphate (R00760, EC 2.7.1.4). Catalysed by fructokinase: scrK (BAPNAU_0575), ydhR (BAPNAU_3787).

Modules complete in this genome:
* UDP-Glc biosynthesis, Glc => UDP-Glc (M00549)
* UDP-Gal biosynthesis, Gal => UDP-Gal (M00554)
* dTDP-L-Rha biosynthesis, Glc-1P => dTDP-L-Rha (M00793)
* UDP-GlcNAc biosynthesis, prokaryotes, Fru-6P => UDP-GlcNAc (M00909)
* UDP-MurNAc biosynthesis, Fru-6P => UDP-MurNAc (M00995)
